One subsystem of AGORA2 Helicobacter pylori NQ392, a genome-scale metabolic model of Helicobacter pylori NQ392, version 2.01: 4 reactions and 1 gene.
Reactions are grouped by the subsystem they have in other AGORA2 strains.

1. GD1b synthase
   CMP-N-acetyl-beta-neuraminate(2-) + ganglioside GM1 <-> CMP + GD1b + H+  (cytoplasm)
   Genes: HPNQ392_RS07735

2. GD2 synthase
   N-Acetyl-D-galactosaminyl-1,4-beta-N-acetylneuraminyl-2,3-alpha-D- galactosyl-1,4-beta-D-glucosylceramide + CMP-N-acetyl-beta-neuraminate(2-) <-> CMP + GD2 + H+  (cytoplasm)
   Genes: HPNQ392_RS07735

3. GQ1 synthase
   CMP-N-acetyl-beta-neuraminate(2-) + GT1a <-> CMP + GQ1 + H+  (cytoplasm)
   Genes: HPNQ392_RS07735

4. GT1b synthase
   CMP-N-acetyl-beta-neuraminate(2-) + N-acetylneuraminosyl-D-galactosyl-N-acetyl-D-galactosaminyl-(N-acetylneuraminosyl)-D-galactosyl-D-glucosylceramide dianion <-> CMP + GT1b + H+  (cytoplasm)
   Genes: HPNQ392_RS07735

Subsystem: O-glycan degradation